# Protein export - Mycoplasmoides pneumoniae M129
KEGG pathway mpn03060
Organism: Mycoplasmoides pneumoniae M129 (Prokaryotes > Bacteria > Mycoplasmatota > Mycoplasmoides)
Genes are placed on KEGG's reference pathway by orthology. The organism may not use every step.
Class: Genetic Information Processing > Folding, sorting and degradation

Genes
secY (MPN_184): preprotein translocase subunit SecY [K03076]
secE (MPN_068): SecE [K03073]
secG (MPN_242): SecG [K03075]
MPN_396: SecD-like protein [K12257]
MPN_680: conserved hypothetical protein [K03217]
secA (MPN_210): preprotein translocase SecA [K03070; EC 7.4.2.8]
ffh (MPN_061): signal recognition particle protein [K03106; EC 3.6.5.4]
ftsY (MPN_425): cell division protein FtsY [K03110]
lsp (MPN_293): prolipoprotein signal peptidase [K03101; EC 3.4.23.36]
